SRR9205939.asm1 (Gibbons-Lab/2021_microbiome_course_data): Transport, ABC system
Organism: an organism or community that the file does not name
6 reactions and 6 genes.
The model file names no subsystems; reactions are grouped by the subsystem or pathway that their identifiers have in BiGG, VMH, KEGG or MetaCyc, so a group may be only a fragment of its pathway.

- 4-Aminobutanoate [periplasm] + ATP [cytosol] + H2O [cytosol] => 4-Aminobutanoate [cytosol] + ADP [cytosol] + H+ [cytosol] + Phosphate [cytosol]. GABA transport via ABC system  periplasm, encoded by k141_5_57 and k141_5_59.
- ATP [cytosol] + L-Carnosine [periplasm] + H2O [cytosol] => ADP [cytosol] + L-Carnosine [cytosol] + H+ [cytosol] + Phosphate [cytosol]. Carnosine transport via ABC system  periplasm, no gene assigned.
- ATP [cytosol] + H2O [cytosol] + Phenylacetaldehyde [periplasm] => ADP [cytosol] + H+ [cytosol] + Phenylacetaldehyde [cytosol] + Phosphate [cytosol]. Phenylacetaldehyde transport via ABC system  periplasm, encoded by k141_96_105.
- ATP [cytosol] + H2O [cytosol] + Phenethylamine [periplasm] => ADP [cytosol] + H+ [cytosol] + Phenethylamine [cytosol] + Phosphate [cytosol]. Phenyl ethylamine transport via ABC system  periplasm, encoded by k141_96_105.
- ATP [cytosol] + H2O [cytosol] + Siroheme [periplasm] => ADP [cytosol] + H+ [cytosol] + Phosphate [cytosol] + Siroheme [cytosol]. Siroheme transport via ABC system  periplasm to cytosol, encoded by k141_38_18 and k141_7_46.
- ATP [cytosol] + H2O [cytosol] + Urea [periplasm] => ADP [cytosol] + H+ [cytosol] + Phosphate [cytosol] + Urea [cytosol]. Urea transport via ABC system (periplasm), encoded by k141_34_30.